Cardiolipin Biosynthesis CL(8:0/12:0/i-12:0/23:0) (SMP0668319)

Organism: Rattus norvegicus
Category: Metabolite Pathway / Metabolic
Propagated by homology from SMP0227321

Description:
Cardiolipin (CL) is an important component of the inner mitochondrial membrane where it constitutes about 20% of the total lipid composition. It is essential for the optimal function of numerous enzymes that are involved in mitochondrial energy metabolism (Wikipedia). Cardiolipin biosynthesis occurs mainly in the mitochondria, but there also exists an alternative synthesis route for CDP-diacylglycerol that takes place in the endoplasmic reticulum. This second route may supplement this pathway. All membrane-localized enzymes are coloured dark green in the image. First, dihydroxyacetone phosphate (or glycerone phosphate) from glycolysis is used by the cytosolic enzyme glycerol-3-phosphate dehydrogenase [NAD(+)] to synthesize sn-glycerol 3-phosphate. Second, the mitochondrial outer membrane enzyme glycerol-3-phosphate acyltransferase esterifies an acyl-group to the sn-1 position of sn-glycerol 3-phosphate to form 1-acyl-sn-glycerol 3-phosphate (lysophosphatidic acid or LPA). Third, the enzyme 1-acyl-sn-glycerol-3-phosphate acyltransferase converts LPA into phosphatidic acid (PA or 1,2-diacyl-sn-glycerol 3-phosphate) by esterifying an acyl-group to the sn-2 position of the glycerol backbone. PA is then transferred to the inner mitochondrial membrane to continue cardiolipin synthesis. Fourth, magnesium-dependent phosphatidate cytidylyltransferase catalyzes the conversion of PA into CDP-diacylglycerol. Fifth, CDP-diacylglycerol--glycerol-3-phosphate 3-phosphatidyltransferase synthesizes phosphatidylglycerophosphate (PGP). Sixth, phosphatidylglycerophosphatase and protein-tyrosine phosphatase dephosphorylates PGP to form phosphatidylglycerol (PG). Last, cardiolipin synthase catalyzes the synthesis of cardiolipin by transferring a phosphatidyl group from a second CDP-diacylglycerol to PG. It requires a divalent metal cation cofactor.

References:
PMID 15057822, PMID 22673903, PMID 15489334, PMID 15632090